One subsystem of AGORA2 Escherichia coli KTE89, a genome-scale metabolic model of Escherichia coli KTE89, version 2.01: 12 reactions and 19 genes.

1. Alanine Racemase, EC 5.1.1.1
   L-alanine <=> D-alanine  (cytosol)
   Genes: 1182693.3.1165.peg or 1182693.3.4281.peg
   Rhea 20252; KEGG R00401; MetaNetX MNXR95693

2. D-alanine--D-alanine ligase (EC 6.3.2.4)
   2 D-alanine + ATP => ADP + D-Alanyl-D-alanine + H+ + phosphate  (cytosol)
   MetaNetX MNXR614

3. D-Amino acid dehydrogenase, EC 1.4.99.1
   D-alanine + FAD + H2O => FADH2 + Ammonium + Pyruvate  (cytosol)
   Genes: A1W9_RS17680 or WP_001266908.1
   MetaNetX MNXR82105

4. N-Acetyl-L-Aspartate Amidohydrolase, EC 3.5.1.15
   N-acetyl-L-aspartate(2-) + H2O => Acetate + L-aspartate  (cytosol)
   Genes: A1W9_RS15220
   MetaNetX MNXR101806

5. Argininosuccinate Synthase, EC 6.3.4.5
   L-aspartate + ATP + L-citrulline => AMP + N(omega)-(L-Arginino)succinate + H+ + Diphosphate  (cytosol)
   Genes: 1182693.3.3359_23.peg
   Rhea 10935; KEGG R01954; MetaNetX MNXR95949

6. Argininosuccinate Lyase, EC 4.3.2.1
   N(omega)-(L-Arginino)succinate <=> L-arginine + Fumarate  (cytosol)
   Genes: 1182693.3.1086_25.peg or 1182693.3.4182_26.peg
   Rhea 24023; KEGG R01086; MetaNetX MNXR95948

7. Asparagine Synthase (Glutamine-Hydrolysing), EC 6.3.5.4
   L-aspartate + ATP + L-glutamine + H2O => AMP + L-asparagine + L-glutamate + H+ + Diphosphate  (cytosol)
   Genes: 1182693.3.522_11.peg
   Rhea 12231; KEGG R00578; MetaNetX MNXR96059

8. L Aspartate ammonia ligase ADP forming
   L-aspartate + ATP + Ammonium <=> ADP + L-asparagine + H+ + phosphate  (cytosol)
   Genes: A1W9_RS08370
   MetaNetX MNXR93660

9. L-Asparagine Amidohydrolase / Cyanoamino Acid Metabolism / Nitrogen Metabolism Ec:3.5.1.1 Ec:3.5.1.38
   L-asparagine + H2O => L-aspartate + Ammonium  (cytosol)
   Genes: 1182693.3.1697_16.peg or 1182693.3.2980_15.peg
   MetaNetX MNXR81754

10. asparagine synthetase, EC 6.3.1.1
   L-aspartate + ATP + Ammonium => AMP + L-asparagine + H+ + Diphosphate  (cytosol)
   Genes: 1182693.3.3952.peg
   MetaNetX MNXR81756

11. L-aspartase, EC 4.3.1.1
   L-aspartate => Fumarate + Ammonium  (cytosol)
   Genes: WP_000069437.1 or A1W9_RS02490
   Rhea 16604; KEGG R00490; MetaNetX MNXR96099

12. Aspartate Transaminase, EC 2.6.1.1
   2-Oxoglutarate + L-aspartate <=> L-glutamate + Oxaloacetate  (cytosol)
   Genes: 1182693.3.124.peg or 1182693.3.4647.peg or 1182693.3.779.peg or 1182693.3.875.peg
   Rhea 21827; KEGG R00355; MetaNetX MNXR96079

Subsystem: Alanine and aspartate metabolism